One subsystem of Lactobacillus taiwanensis strain 107v (Tjmoutinho/Lactobacillus), a genome-scale metabolic model of Lactobacillus taiwanensis: 14 reactions and 13 genes.
The model file names no subsystems; reactions are grouped by the subsystem or pathway that their identifiers have in BiGG, VMH, KEGG or MetaCyc, so a group may be only a fragment of its pathway.

1. ATP:D-ribose 5-phosphotransferase, EC 2.7.1.15
   ATP + D-Ribose <-> ADP + H+ + ribose-5-phosphate  (cytosol)
   Genes: 508451_._20_._peg_._1260

2. ATP:D-ribose-5-phosphate diphosphotransferase, EC 2.7.6.1
   ATP + ribose-5-phosphate <-> AMP + H+ + PRPP  (cytosol)
   Genes: 508451_._20_._peg_._768 or 508451_._20_._peg_._895

3. D-Ribose 1,5-phosphomutase, EC 5.4.2.2, 5.4.2.7
   Ribose 1-phosphate <-> ribose-5-phosphate  (cytosol)
   Genes: 508451_._20_._peg_._763

4. ATP:2-dehydro-3-deoxy-D-gluconate 6-phosphotransferase, EC 2.7.1.178, 2.7.1.45
   ATP + 2-keto-3-deoxygluconate <-> ADP + H+ + 2-Keto-3-deoxy-6-phosphogluconate  (cytosol)
   Genes: 508451_._20_._peg_._1874

5. ATP:(R)-glycerate 2-phosphotransferase, EC 2.7.1.-, 2.7.1.165, 2.7.1.31
   ATP + Glycerate <-> ADP + H+ + 2-Phospho-D-glycerate  (cytosol)
   Genes: 508451_._20_._peg_._1714

6. Deoxyribokinase, EC 2.7.1.15
   ADP + H+ + deoxyribose-5-phosphate <-> ATP + Thyminose  (cytosol)
   Genes: 508451_._20_._peg_._1260

7. ATP:D-Gluconate 6-phosphotransferase, EC 2.7.1.12
   ATP + GLCN <-> ADP + H+ + 6-Phospho-D-gluconate  (cytosol)
   Genes: 508451_._20_._peg_._1389 or 508451_._20_._peg_._1389

8. 6-Phospho-D-gluconate:NADP+ 2-oxidoreductase (decarboxylating), EC 1.1.1.351, 1.1.1.44
   NADP + 6-Phospho-D-gluconate -> NADPH + CO2 + D-Ribulose5-phosphate  (cytosol)
   Genes: 508451_._20_._peg_._1015

9. D-Ribulose-5-phosphate 3-epimerase, EC 5.1.3.1
   D-Ribulose5-phosphate <-> D-Xylulose5-phosphate  (cytosol)
   Genes: 508451_._20_._peg_._1743 or 508451_._20_._peg_._1646

10. D-Xylulose 5-phosphate D-glyceraldehyde-3-phosphate-lyase (adding phosphate; acetyl-phosphate-forming), EC 4.1.2.22, 4.1.2.9
   Phosphate + D-Xylulose5-phosphate -> H2O + Glyceraldehyde3-phosphate + Acetylphosphate  (cytosol)
   Genes: 508451_._20_._peg_._1252

11. Sedoheptulose-7-phosphate:D-glyceraldehyde-3-phosphate glycolaldehyde transferase, EC 2.2.1.1
   Glyceraldehyde3-phosphate + Sedoheptulose7-phosphate -> ribose-5-phosphate + D-Xylulose5-phosphate  (cytosol)

12. D-ribose-5-phosphate aldose-ketose-isomerase, EC 5.3.1.6
   D-Ribulose5-phosphate -> ribose-5-phosphate  (cytosol)

13. beta-D-Glucose-6-phosphate:NADP+ 1-oxoreductase, EC 1.1.1.49
   NADP + beta-D-Glucose 6-phosphate <-> NADPH + H+ + 6-phospho-D-glucono-1-5-lactone  (cytosol)
   Genes: 508451_._20_._peg_._410

14. 6-Phospho-D-glucono-1,5-lactone lactonohydrolase, EC 3.1.1.31
   H2O + 6-phospho-D-glucono-1-5-lactone -> H+ + 6-Phospho-D-gluconate  (cytosol)
   Genes: 508451_._20_._peg_._1416

Subsystem: Pentose phosphate pathway